A KEGG organism pathway
Organism: Alteromonas sp. Mac2 (Prokaryotes > Bacteria > other Gammaproteobacteria > Alteromonas)
Projected from a reference pathway through KEGG orthologs, so not all of it need apply to this organism.

Reactions
- trans-Cinnamate => cis-3-(3-Carboxyethenyl)-3,5-cyclohexadiene-1,2-diol. trans-Cinnamate + Oxygen + NADH + H+ <=> cis-3-(3-Carboxyethenyl)-3,5-cyclohexadiene-1,2-diol + NAD+ (R06783, EC 1.14.12.19). Catalysed by 3-phenylpropionate/trans-cinnamate dioxygenase ferredoxin reductase component: AV940_03150.
- Phenol => 4-Hydroxybenzoate. 4-Hydroxybenzoate <=> Phenol + CO2 (R01238, EC 4.1.1.61). Catalysed by flavin prenyltransferase: AV940_01115.
- epsilon-Caprolactone => 6-Hydroxyhexanoic acid. epsilon-Caprolactone + H2O <=> 6-Hydroxyhexanoic acid (R03751, EC 3.1.1.83). Catalysed by epsilon-lactone hydrolase: AV940_17770.
- (4R,7R)-4-Isopropenyl-7-methyl-2-oxo-oxepanone => (3R)-6-Hydroxy-3-isopropenyl-heptanoate. (4R,7R)-4-Isopropenyl-7-methyl-2-oxo-oxepanone + H2O <=> (3R)-6-Hydroxy-3-isopropenyl-heptanoate (R06390, EC 3.1.1.83). Catalysed by epsilon-lactone hydrolase: AV940_17770.
- Phenylpropanoate => cis-3-(Carboxy-ethyl)-3,5-cyclo-hexadiene-1,2-diol. Phenylpropanoate + Oxygen + NADH + H+ <=> cis-3-(Carboxy-ethyl)-3,5-cyclo-hexadiene-1,2-diol + NAD+ (R06782, EC 1.14.12.19). Catalysed by 3-phenylpropionate/trans-cinnamate dioxygenase ferredoxin reductase component: AV940_03150.
- 1-Hydroxymethylnaphthalene => 1-Naphthaldehyde. 1-Hydroxymethylnaphthalene + NAD+ <=> 1-Naphthaldehyde + NADH + H+ (R06917, EC 1.1.1.1). Catalysed by S-(hydroxymethyl)glutathione dehydrogenase / alcohol dehydrogenase: AV940_15315.
- (2-Naphthyl)methanol => 2-Naphthaldehyde. (2-Naphthyl)methanol + NAD+ <=> 2-Naphthaldehyde + NADH + H+ (R06927, EC 1.1.1.1). Catalysed by S-(hydroxymethyl)glutathione dehydrogenase / alcohol dehydrogenase: AV940_15315.

The pathway described above: Degradation of aromatic compounds - Alteromonas sp. Mac2
KEGG pathway alz01220
Class: Pathway map

Microorganisms are known to be capable of degrading diverse chemical substances including man-made chemicals in the environment that are mostly aromatic compounds. This diagram illustrates combination patterns of reaction modules for biodegradation of aromatic compounds, consisting of three main types of ring dihydroxylation modules, followed by meta- or ortho-cleavage modules, together with an optional preprocessing module for converting methyl group to carboxyl group on the aromatic ring.
